Retinol metabolism in Lactobacillus sp. UBA5800
Subsystem of Lactobacillus sp. UBA5800 (Tjmoutinho/Lactobacillus), a genome-scale metabolic model of Lactobacillus sp. UBA5800. It holds 4 reactions and 3 genes.
The model file names no subsystems; reactions are grouped by the subsystem or pathway that their identifiers have in BiGG, VMH, KEGG or MetaCyc, so a group may be only a fragment of its pathway.

- Palmitoyl-CoA + Retinol <=> CoA + Retinol palmitate in the cytosol. Palmitoyl-CoA:retinol O-acyltransferase (EC 2.3.1.76), encoded by 1946727_._3_._peg_._6.
- Retinol + Acyl-CoA <=> CoA + H+ + Retinyl ester in the cytosol. Acyl-CoA:retinol O-acyltransferase (EC 2.3.1.76), encoded by 1946727_._3_._peg_._6.
- NAD + Retinol <=> NADH + H+ + Retinal in the cytosol. Retinol:NAD+ oxidoreductase (EC 1.1.1.1, 1.1.1.105), encoded by 1946727_._3_._peg_._860 or 1946727_._3_._peg_._861.
- Palmitoyl-CoA + 11-cis-Retinol <=> CoA + 11-cis-Retinyl palmitate in the cytosol. Palmitoyl-CoA:retinol O-acyltransferase (EC 2.3.1.76), encoded by 1946727_._3_._peg_._6.